Citric Acid Cycle in Halomonas
Subsystem of Model Exported from COBRA Toolbox (EnuhBlaise/Halomonas-elongata-Genome-Scale-Model), a genome-scale metabolic model of Halomonas. It holds 13 reactions and 22 genes.
The model file names no subsystems; reactions are grouped by the subsystem or pathway that their identifiers have in BiGG, VMH, KEGG or MetaCyc, so a group may be only a fragment of its pathway.

1. Oxoglutarate dehydrogenase (dihydrolipoamide S-succinyltransferase) (AKGDb), EC 2.3.1.61
   CoA + S Succinyldihydrolipoamide -> Succinyl-CoA + Dihydrolipoamide  (unknownCompartment1)
   Genes: fig_2745_489_peg_1307

2. Succinyl-CoA synthetase (ADP-forming) (SUCOAS), EC 6.2.1.5
   ATP + CoA + Succinate <-> ADP + Phosphate + Succinyl-CoA  (unknownCompartment1)
   Genes: fig_2745_489_peg_1309 and fig_2745_489_peg_1310

3. Fumarase (FUM), EC 4.2.1.2
   H2O + Fumarate <-> L-Malate  (unknownCompartment1)
   Genes: fig_2745_489_peg_1850 or fig_2745_489_peg_1974

4. Malate dehydrogenase (MDH), EC 1.1.1.37
   NAD+ + L-Malate <-> H+ + NADH + Oxaloacetate  (unknownCompartment1)
   Genes: fig_2745_489_peg_3892

5. Citrate synthase (CS), EC 2.3.3.3
   H2O + Acetyl-CoA + Oxaloacetate -> H+ + CoA + Citrate  (unknownCompartment1)
   Genes: fig_2745_489_peg_1300

6. Aconitase (ACONT), EC 4.2.1.3
   Citrate <-> Isocitrate  (unknownCompartment1)
   Genes: fig_2745_489_peg_2196 or fig_2745_489_peg_3440

7. Aconitase (half-reaction B, Isocitrate hydro-lyase) (ACONTb), EC 4.2.1.3
   H2O + Cis-Aconitate <-> Isocitrate  (unknownCompartment1)
   Genes: fig_2745_489_peg_2196 or fig_2745_489_peg_3440

8. Isocitrate dehydrogenase (NADP) (ICDHyr), EC 1.1.1.42
   NADP+ + Isocitrate <-> NADPH + 2-Oxoglutarate + CO2  (unknownCompartment1)
   Genes: fig_2745_489_peg_1373 or fig_2745_489_peg_419

9. 2-Oxogluterate dehydrogenase (AKGDH), EC 2.3.1.61
   NAD+ + CoA + 2-Oxoglutarate -> NADH + CO2 + Succinyl-CoA  (unknownCompartment1)
   Genes: fig_2745_489_peg_1358 or (fig_2745_489_peg_1306 and fig_2745_489_peg_1307 and fig_2745_489_peg_1308) or (fig_2745_489_peg_1307 and fig_2745_489_peg_3322 and fig_2745_489_peg_3965)

10. Aconitase (half-reaction A, Citrate hydro-lyase) (ACONTa), EC 4.2.1.3
   Citrate <-> H2O + Cis-Aconitate  (unknownCompartment1)
   Genes: fig_2745_489_peg_2196 or fig_2745_489_peg_3440

11. Malate dehydrogenase (ubiquinone 8 as acceptor) (MDH2)
   L-Malate + Ubiquinone-8 -> Oxaloacetate + Ubiquinol-8  (unknownCompartment1)
   Genes: fig_2745_489_peg_4006

12. Malate dehydrogenase (menaquinone 8 as acceptor) (MDH3)
   L-Malate + Menaquinone 8 -> Oxaloacetate + Menaquinol 8  (unknownCompartment1)
   Genes: fig_2745_489_peg_4006

13. Succinate dehydrogenase (SUCD1), EC 1.3.5.1
   FADH2 + Fumarate -> Succinate + FAD  (unknownCompartment1)
   Genes: fig_2745_489_peg_1301 or (fig_2745_489_peg_1302 and fig_2745_489_peg_1303 and fig_2745_489_peg_1304 and fig_2745_489_peg_1305)